One subsystem of KBase model GCF_001482365.1, a genome-scale metabolic model of Kocuria flava: 3 reactions and 3 genes.
The model file names no subsystems; reactions are grouped by the subsystem or pathway that their identifiers have in BiGG, VMH, KEGG or MetaCyc, so a group may be only a fragment of its pathway.

1. Sedoheptulose 1,7-bisphosphate D-glyceraldehyde-3-phosphate-lyase, EC 4.1.2.-, 4.1.2.13
   Sedoheptulose 1,7-bisphosphate <-> Glycerone-phosphate + D-Erythrose4-phosphate  (cytosol)
   Genes: AS188_RS01345

2. D-Fructose 6-phosphate:D-glyceraldehyde-3-phosphate glycolaldehyde transferase, EC 2.2.1.1
   D-fructose-6-phosphate + Glyceraldehyde3-phosphate <-> D-Xylulose5-phosphate + D-Erythrose4-phosphate  (cytosol)
   Genes: AS188_RS09670

3. D-fructose-6-phosphate D-erythrose-4-phosphate-lyase (adding phosphate; acetyl-phosphate-forming), EC 4.1.2.22
   Phosphate + D-fructose-6-phosphate -> H2O + Acetylphosphate + D-Erythrose4-phosphate  (cytosol)
   Genes: AS188_RS15110

Genes: AS188_RS01345, AS188_RS15110, AS188_RS09670

Subsystem: Carbon fixation in photosynthetic organisms